One subsystem of 1882761.0 (lanl/friendlyNets), a genome-scale metabolic model of Bacillus sp. OK048: 14 reactions and 10 genes.
The model file names no subsystems; reactions are grouped by the subsystem or pathway that their identifiers have in BiGG, VMH, KEGG or MetaCyc, so a group may be only a fragment of its pathway.

reaction | equation | compartment | EC | gene rule | PMID
1-Deoxy-D-xylulose-5-phosphate isomeroreductase | 2-C-methyl-D-erythritol4-phosphate + NADP <-> 1-deoxy-D-xylulose5-phosphate + NADPH + H+ | cytosol | 1.1.1.267 | SDM01596.1 | -
CTP: 2-C-Methyl-D-erythritol 4-phosphate cytidylyltransferase | CTP + 2-C-methyl-D-erythritol4-phosphate -> PPi + 4--cytidine5-diphospho-2-C-methyl-D-erythritol | cytosol | 2.7.7.60 | SDN76959.1 | -
ATP:4-(Cytidine 5'-diphospho)-2-C-methyl-D-erythritol 2-phosphotransferase | 4--cytidine5-diphospho-2-C-methyl-D-erythritol + ATP -> ADP + H+ + 2-phospho-4--cytidine5-diphospho-2-C-methyl-D-erythritol | cytosol | 2.7.1.148 | SDN83527.1 | -
2-Phospho-4-(cytidine 5'-diphospho)-2-C-methyl-D-erythritol CMP-lyase (cyclizing) | 2-phospho-4--cytidine5-diphospho-2-C-methyl-D-erythritol <-> 2-C-methyl-D-erythritol2-4-cyclodiphosphate + CMP | cytosol | 4.6.1.12 | SDN76993.1 | -
(E)-4-hydroxy-3-methylbut-2-en-1-yl-diphosphate:oxidized ferredoxinoxidoreductase (hydrating) | 2 H+ + 2-C-methyl-D-erythritol2-4-cyclodiphosphate + 2 Reducedferredoxin -> H2O + 1-Hydroxy-2-methyl-2-butenyl 4-diphosphate + 2 Oxidizedferredoxin | cytosol | 1.17.7.1 | - | -
1-hydroxy-2-methyl-2-(E)-butenyl 4-diphosphate reductase (dmpp) | 1-Hydroxy-2-methyl-2-butenyl 4-diphosphate + NADH + H+ -> H2O + NAD + DMAPP | cytosol | 1.17.1.2 | SDM19357.1 | -
Isopentenyl-diphosphate delta3-delta2-isomerase | Isopentenyldiphosphate <-> DMAPP | cytosol | 5.3.3.2 | SDM46007.1 | -
Dimethylallyl-diphosphate:isopentenyl-diphosphate | Isopentenyldiphosphate + DMAPP -> PPi + H+ + Geranyldiphosphate | cytosol | 2.5.1.1 | - | -
Geranyl-diphosphate:isopentenyl-diphosphate geranyltrans-transferase | Geranyldiphosphate + Isopentenyldiphosphate -> PPi + H+ + Farnesyldiphosphate | cytosol | 2.5.1.10 | SDM55861.1 or SDM14178.1 | -
(2E,6E)-farnesyl-diphosphate:isopentenyl-diphosphate farnesyltranstransferase (adding 4 isopentenyl units) | 4 Isopentenyldiphosphate + Farnesyldiphosphate -> 4 PPi + 4 H+ + all-trans-Heptaprenyl diphosphate | cytosol | 2.5.1.30 | SDM45696.1 or SDM45637.1 | -
isopentenyl-diphosphate:NAD(P)+ oxidoreductase | NADPH + H+ + 1-Hydroxy-2-methyl-2-butenyl 4-diphosphate -> H2O + NADP + Isopentenyldiphosphate | cytosol | 1.17.1.2 | SDM19357.1 | -
(2E,6E)-farnesyl-diphosphate:isopentenyl-diphosphate cistransferase (adding 8 isopentenyl units) | 7 Isopentenyldiphosphate + trans,trans,cis-Geranylgeranyl diphosphate -> 7 PPi + 7 H+ + Bactoprenyl diphosphate | cytosol | 2.5.1.31 | - | -
S-Adenosyl-L-methionine:protein-C-terminal-S-farnesyl-L-cysteine O-methyltransferase | Protein C-terminal S-farnesyl-L-cysteine methyl ester + S-Adenosyl-homocysteine -> Protein C-terminal S-farnesyl-L-cysteine + S-Adenosyl-L-methionine | cytosol | 2.1.1.100 | - | -
prenylcycteine methylesterase | H+ + Methanol + Protein C-terminal S-farnesyl-L-cysteine -> H2O + Protein C-terminal S-farnesyl-L-cysteine methyl ester | cytosol | 3.1.1.- | - | -

Subsystem: Terpenoid backbone biosynthesis